# Glutathione metabolism - Streptomyces noursei ATCC 11455
KEGG pathway snr00480
Organism: Streptomyces noursei ATCC 11455 (Prokaryotes > Bacteria > Actinomycetota > Streptomyces)
The steps and any description are KEGG's general ones. This genome's genes are matched to them by orthology.
Class: Metabolism > Metabolism of other amino acids

[Reactions]
* L-Glutamate => gamma-L-Glutamyl-L-cysteine. ATP + L-Glutamate + L-Cysteine <=> ADP + Orthophosphate + gamma-L-Glutamyl-L-cysteine (R00894, EC 6.3.2.2). Catalysed by glutamate---cysteine ligase: SNOUR_08400; glutamate---cysteine ligase / carboxylate-amine ligase: SNOUR_29565.
* 5-Oxoproline => L-Glutamate. ATP + 5-Oxoproline + 2 H2O <=> ADP + Orthophosphate + L-Glutamate (R00251, EC 3.5.2.9). Catalysed by 5-oxoprolinase (ATP-hydrolysing): SNOUR_34215; 5-oxoprolinase (ATP-hydrolysing) subunit A: SNOUR_34235.
* Glutathione => Glutathione disulfide. Hydrogen peroxide + 2 Glutathione <=> Glutathione disulfide + 2 H2O (R00274, EC 1.11.1.9). Catalysed by glutathione peroxidase: SNOUR_34960.
* Glutathione => Cys-Gly + L-Glutamate. Glutathione + H2O <=> Cys-Gly + L-Glutamate (R00494, EC 3.4.19.13). Catalysed by gamma-glutamyltranspeptidase / glutathione hydrolase: SNOUR_10820, SNOUR_10890.
* Cys-Gly => Glycine + L-Cysteine. Cys-Gly + H2O <=> L-Cysteine + Glycine (R00899, EC 3.4.11.1, 3.4.11.2). Catalysed by leucyl aminopeptidase: pepA (SNOUR_29495); aminopeptidase N: SNOUR_27135, SNOUR_27155, SNOUR_30310.
* Glutathione + L-Amino acid => (5-L-Glutamyl)-L-amino acid + Cys-Gly. Glutathione + L-Amino acid <=> Cys-Gly + (5-L-Glutamyl)-L-amino acid (R01262, EC 2.3.2.2). Catalysed by gamma-glutamyltranspeptidase / glutathione hydrolase: SNOUR_10820, SNOUR_10890.
* R-S-Glutathione => R-S-Cysteinylglycine + L-Glutamate. R-S-Glutathione + H2O <=> R-S-Cysteinylglycine + L-Glutamate (R03916, EC 2.3.2.2). Catalysed by gamma-glutamyltranspeptidase / glutathione hydrolase: SNOUR_10820, SNOUR_10890.
* R-S-Cysteinylglycine => S-Substituted L-cysteine + Glycine. R-S-Cysteinylglycine + H2O <=> S-Substituted L-cysteine + Glycine (R04951, EC 3.4.11.1, 3.4.11.2). Catalysed by leucyl aminopeptidase: pepA; aminopeptidase N: SNOUR_27135, SNOUR_27155, SNOUR_30310.
* NADP+ => NADPH. Isocitrate + NADP+ <=> 2-Oxoglutarate + CO2 + NADPH + H+ (R00267, EC 1.1.1.42). Catalysed by isocitrate dehydrogenase: SNOUR_17135, SNOUR_33110.
* NADP+ => NADPH. 6-Phospho-D-gluconate + NADP+ <=> D-Ribulose 5-phosphate + CO2 + NADPH + H+ (R01528, EC 1.1.1.44). Catalysed by 6-phosphogluconate dehydrogenase: yqeC (SNOUR_21240).
* NADP+ => NADPH. beta-D-Glucose 6-phosphate + NADP+ <=> D-Glucono-1,5-lactone 6-phosphate + NADPH + H+ (R02736, EC 1.1.1.363, 1.1.1.49). Catalysed by glucose-6-phosphate 1-dehydrogenase: zwf (SNOUR_30695).
* Putrescine => Spermidine. S-Adenosylmethioninamine + Putrescine <=> 5'-Methylthioadenosine + Spermidine (R01920, EC 2.5.1.16). Catalysed by spermidine synthase: SNOUR_22090.
* Cadaverine => Aminopropylcadaverine. S-Adenosylmethioninamine + Cadaverine <=> 5'-Methylthioadenosine + Aminopropylcadaverine (R08359, EC 2.5.1.16). Catalysed by spermidine synthase: SNOUR_22090.
